Naphthalene degradation in Staphylococcus aureus subsp aureus LCT SA112
Subsystem of AGORA2 Staphylococcus aureus subsp aureus LCT SA112, a genome-scale metabolic model of Staphylococcus aureus subsp aureus LCT SA112, version 2.01. It holds 3 reactions and 1 gene.

1. salicylate,NADH:oxygen oxidoreductase, EC 1.14.13.1
   4-Hydroxymethylsalicylate + 2 H+ + NADH + O2 -> 4-Hydroxymethylcatechol + CO2 + H2O + NAD+  (cytosol)
   Genes: UY5_RS0109385

2. salicylate,NADH:oxygen oxidoreductase, EC 1.14.13.1
   2 H+ + m-Cresotic acid + NADH + O2 -> 4-Methylcatechol + CO2 + H2O + NAD+  (cytosol)
   Genes: UY5_RS0109385

3. salicylate,NADH:oxygen oxidoreductase, EC 1.14.13.1
   3-Methylsalicylate + 2 H+ + NADH + O2 -> 3-Methylcatechol + CO2 + H2O + NAD+  (cytosol)
   Genes: UY5_RS0109385